Butanoate metabolism in Erysipelotrichaceae nov ERR1203923
Subsystem of AGORA2 Erysipelotrichaceae nov ERR1203923, a genome-scale metabolic model of Erysipelotrichaceae nov ERR1203923, version 2.01. It holds 5 reactions and 6 genes.

reaction | equation | compartment | EC | gene rule | PMID
4HBNOX: 4-Hydroxybutanoate:NAD+ oxidoreductase | 4-Hydroxybutanoate + NAD+ <-> H+ + NADH + Succinic semialdehyde | cytosol | 1.1.1.61 | ERR1203923.contigs.RAST.CDS.3300 | -
ACACCTr: Acetyl-CoA:acetoacetyl-CoA transferase, reversible | Acetoacetyl-CoA + Acetate <-> Acetoacetate + Acetyl-CoA | cytosol | 2.8.3.8 | unknown gene and (ERR1203923.contigs.RAST.CDS.1650 or ERR1203923.contigs.RAST.CDS.4157) | -
BUTCTr: Acetyl-CoA:butyrate-CoA transferase, reversible | Acetate + Butanoyl-CoA <-> Acetyl-CoA + Butyrate | cytosol | 2.8.3.8 | unknown gene and (ERR1203923.contigs.RAST.CDS.4157 or ERR1203923.contigs.RAST.CDS.1650) | -
ACOAD1: acyl-CoA dehydrogenase (butanoyl-CoA) | crotonoyl-CoA(4-) + H+ + NADH <-> Butanoyl-CoA + NAD+ | cytosol | 1.3.8.1 | ERR1203923.contigs.RAST.CDS.2030 or ERR1203923.contigs.RAST.CDS.4152 | -
PHPB2i: acetoacetyl-CoA reductase reversible | Acetoacetyl-CoA + H+ + NADPH -> (S)-3-hydroxybutanoyl-CoA(4-) + NADP+ | cytosol | - | ERR1203923.contigs.RAST.CDS.4155 | -